Transport in Lactobacillus delbrueckii subsp. indicus DSM 15996
Subsystem of Lactobacillus delbrueckii subsp. indicus DSM 15996 (Tjmoutinho/Lactobacillus), a genome-scale metabolic model of Lactobacillus delbrueckii subsp. indicus DSM 15996. It holds 93 reactions and 67 genes.
The model file names no subsystems; reactions are grouped by the subsystem or pathway that their identifiers have in BiGG, VMH, KEGG or MetaCyc, so a group may be only a fragment of its pathway.

reaction | equation | compartment | EC | gene rule | PMID
L-methionine R-oxide transport via ABC system | H2O [cytosol] + ATP [cytosol] + L-methionine R-oxide [extracellular] -> ADP [cytosol] + Phosphate [cytosol] + H+ [cytosol] + L-methionine R-oxide [cytosol] | several | - | (1423824_._3_._peg_._1178 or 1423824_._3_._peg_._1954) and 1423824_._3_._peg_._1176 | -
Lead (Pb+2) ABC transporter | H2O [cytosol] + ATP [cytosol] + Pb [cytosol] -> ADP [cytosol] + Phosphate [cytosol] + H+ [cytosol] + Pb [extracellular] | several | - | 1423824_._3_._peg_._1308 or 1423824_._3_._peg_._967 | -
glycine transport in/out via proton symport | Glycine [extracellular] + H+ [extracellular] <-> Glycine [cytosol] + H+ [cytosol] | several | 2.A.3.1.- | 1423824_._3_._peg_._591 | -
oligopeptide-transporting ATPase | H2O [cytosol] + ATP [cytosol] + L-alanylglycine [extracellular] -> ADP [cytosol] + Phosphate [cytosol] + H+ [cytosol] + L-alanylglycine [cytosol] | several | 3.6.3.23, 3.A.1.5.- | (1423824_._3_._peg_._1072 or 1423824_._3_._peg_._1927) or (1423824_._3_._peg_._1070 or 1423824_._3_._peg_._1929) or (1423824_._3_._peg_._1073 or 1423824_._3_._peg_._1928) or (1423824_._3_._peg_._1068 or 1423824_._3_._peg_._1069 or 1423824_._3_._peg_._1096 or 1423824_._3_._peg_._1185 or 1423824_._3_._peg_._1274 or 1423824_._3_._peg_._1275 or 1423824_._3_._peg_._1410 or 1423824_._3_._peg_._1931 or 1423824_._3_._peg_._1932 or 1423824_._3_._peg_._1933 or 1423824_._3_._peg_._1934 or 1423824_._3_._peg_._1935 or 1423824_._3_._peg_._1936 or 1423824_._3_._peg_._320 or 1423824_._3_._peg_._806 or 1423824_._3_._peg_._828 or 1423824_._3_._peg_._836 or 1423824_._3_._peg_._856) | -
Dipeptide transport via ABC system (ala-thr) | H2O [cytosol] + ATP [cytosol] + ala-L-Thr-L [extracellular] -> ADP [cytosol] + Phosphate [cytosol] + H+ [cytosol] + ala-L-Thr-L [cytosol] | several | 3.A.1.5.- | (1423824_._3_._peg_._1072 or 1423824_._3_._peg_._1927) or (1423824_._3_._peg_._1070 or 1423824_._3_._peg_._1929) or (1423824_._3_._peg_._1073 or 1423824_._3_._peg_._1928) or (1423824_._3_._peg_._1068 or 1423824_._3_._peg_._1069 or 1423824_._3_._peg_._1096 or 1423824_._3_._peg_._1185 or 1423824_._3_._peg_._1274 or 1423824_._3_._peg_._1275 or 1423824_._3_._peg_._1410 or 1423824_._3_._peg_._1931 or 1423824_._3_._peg_._1932 or 1423824_._3_._peg_._1933 or 1423824_._3_._peg_._1934 or 1423824_._3_._peg_._1935 or 1423824_._3_._peg_._1936 or 1423824_._3_._peg_._320 or 1423824_._3_._peg_._806 or 1423824_._3_._peg_._828 or 1423824_._3_._peg_._836 or 1423824_._3_._peg_._856) | -
Dipeptide transport via ABC system (ala-glu) | H2O [cytosol] + ATP [cytosol] + ala-L-glu-L [extracellular] -> ADP [cytosol] + Phosphate [cytosol] + H+ [cytosol] + ala-L-glu-L [cytosol] | several | 3.A.1.5.- | (1423824_._3_._peg_._1072 or 1423824_._3_._peg_._1927) or (1423824_._3_._peg_._1070 or 1423824_._3_._peg_._1929) or (1423824_._3_._peg_._1073 or 1423824_._3_._peg_._1928) or (1423824_._3_._peg_._1068 or 1423824_._3_._peg_._1069 or 1423824_._3_._peg_._1096 or 1423824_._3_._peg_._1185 or 1423824_._3_._peg_._1274 or 1423824_._3_._peg_._1275 or 1423824_._3_._peg_._1410 or 1423824_._3_._peg_._1931 or 1423824_._3_._peg_._1932 or 1423824_._3_._peg_._1933 or 1423824_._3_._peg_._1934 or 1423824_._3_._peg_._1935 or 1423824_._3_._peg_._1936 or 1423824_._3_._peg_._320 or 1423824_._3_._peg_._806 or 1423824_._3_._peg_._828 or 1423824_._3_._peg_._836 or 1423824_._3_._peg_._856) | -
salicin transport via PEP:Pyr PTS | Phosphoenolpyruvate [cytosol] + Salicin [extracellular] <-> Pyruvate [cytosol] + Salicin-6P [cytosol] | several | - | 1423824_._3_._peg_._5 | -
D-glucosamine transport via PEP:Pyr PTS | Phosphoenolpyruvate [cytosol] + GLUM [extracellular] <-> Pyruvate [cytosol] + D-Glucosamine phosphate [cytosol] | several | - | 1423824_._3_._peg_._5 | -
D-fructose transport via PEP:Pyr PTS | Phosphoenolpyruvate [cytosol] + D-Fructose [extracellular] <-> Pyruvate [cytosol] + D-fructose-1-phosphate [cytosol] | several | - | 1423824_._3_._peg_._1582 and 1423824_._3_._peg_._1582 and 1423824_._3_._peg_._1582 and 1423824_._3_._peg_._5 | -
mannitol transport via PEP:Pyr PTS | Phosphoenolpyruvate [cytosol] + D-Mannitol [extracellular] <-> Pyruvate [cytosol] + D-mannitol-1-phosphate [cytosol] | several | - | 1423824_._3_._peg_._5 | -
maltose transport via PEP:Pyr PTS | Phosphoenolpyruvate [cytosol] + Maltose [extracellular] <-> Pyruvate [cytosol] + maltose-6-phosphate [cytosol] | several | - | 1423824_._3_._peg_._5 | -
sucrose transport via PEP:Pyr PTS | Phosphoenolpyruvate [cytosol] + Sucrose [extracellular] <-> Pyruvate [cytosol] + 6-Phosphosucrose [cytosol] | several | - | 1423824_._3_._peg_._5 and 1423824_._3_._peg_._843 and 1423824_._3_._peg_._843 | -
Galactitol transport via PEP:Pyr PTS | Phosphoenolpyruvate [cytosol] + Dulcose [extracellular] <-> Pyruvate [cytosol] + Galactitol 1-phosphate [cytosol] | several | - | 1423824_._3_._peg_._5 | -
N-Acetyl-D-glucosamine transport via PEP:Pyr PTS | Phosphoenolpyruvate [cytosol] + N-Acetyl-D-glucosamine [extracellular] <-> Pyruvate [cytosol] + N-Acetyl-D-glucosamine 6-phosphate [cytosol] | several | - | 1423824_._3_._peg_._5 | -
arbutin transport via PEP:Pyr PTS | Phosphoenolpyruvate [cytosol] + Ursin [extracellular] <-> Pyruvate [cytosol] + Arbutin-6P [cytosol] | several | - | 1423824_._3_._peg_._5 | -
Lactose transport via PEP:Pyr PTS | Phosphoenolpyruvate [cytosol] + LACT [extracellular] <-> Pyruvate [cytosol] + Lactose-6-phosphate [cytosol] | several | - | 1423824_._3_._peg_._1672 or 1423824_._3_._peg_._1670 or 1423824_._3_._peg_._1672 | -
D-sorbitol transport via PEP:Pyr PTS | Phosphoenolpyruvate [cytosol] + Sorbitol [extracellular] <-> Pyruvate [cytosol] + Sorbitol 6-phosphate [cytosol] | several | - | 1423824_._3_._peg_._5 | -
D-mannose transport via PEP:Pyr PTS | Phosphoenolpyruvate [cytosol] + D-Mannose [extracellular] <-> Pyruvate [cytosol] + D-mannose-6-phosphate [cytosol] | several | - | 1423824_._3_._peg_._595 or (1423824_._3_._peg_._5 and 1423824_._3_._peg_._596 and 1423824_._3_._peg_._597 and 1423824_._3_._peg_._597) | -
D-glucose transport via PEP:Pyr PTS | D-Glucose [extracellular] + Phosphoenolpyruvate [cytosol] <-> Pyruvate [cytosol] + D-glucose-6-phosphate [cytosol] | several | - | 1423824_._3_._peg_._5 | -
trehalose transport via PEP:Pyr PTS | Phosphoenolpyruvate [cytosol] + TRHL [extracellular] <-> Pyruvate [cytosol] + Trehalose 6-phosphate [cytosol] | several | - | 1423824_._3_._peg_._5 | -
cellobiose transport via PEP:Pyr PTS | Phosphoenolpyruvate [cytosol] + CELB [extracellular] <-> Pyruvate [cytosol] + cellobiose 6-phoshate [cytosol] | several | - | 1423824_._3_._peg_._1017 or 1423824_._3_._peg_._1782 | -
Cadmium-translocating P-type ATPase | H2O [cytosol] + ATP [cytosol] + Cd2+ [cytosol] -> ADP [cytosol] + Phosphate [cytosol] + H+ [cytosol] + Cd2+ [extracellular] | several | 3.6.3.3, 3.6.3.46, 3.A.3.-.- | 1423824_._3_._peg_._1308 or 1423824_._3_._peg_._967 | -
ATP phosphohydrolase (glycerol-3-phosphate-importing) | H2O [cytosol] + ATP [cytosol] + Glycerol-3-phosphate [extracellular] -> ADP [cytosol] + Phosphate [cytosol] + H+ [cytosol] + Glycerol-3-phosphate [cytosol] | several | 3.6.3.20, 7.6.2.j | 1423824_._3_._peg_._1501 or 1423824_._3_._peg_._1499 | -
H2Ot5 | H2O [cytosol] -> H2O [extracellular] | several | - | - | -
oligopeptide-transporting ATPase | H2O [cytosol] + ATP [cytosol] + Cys-Gly [extracellular] -> ADP [cytosol] + Phosphate [cytosol] + H+ [cytosol] + Cys-Gly [cytosol] | several | 3.6.3.23, 3.A.1.5.- | (1423824_._3_._peg_._1072 or 1423824_._3_._peg_._1927) or (1423824_._3_._peg_._1070 or 1423824_._3_._peg_._1929) or (1423824_._3_._peg_._1073 or 1423824_._3_._peg_._1928) or (1423824_._3_._peg_._1068 or 1423824_._3_._peg_._1069 or 1423824_._3_._peg_._1096 or 1423824_._3_._peg_._1185 or 1423824_._3_._peg_._1274 or 1423824_._3_._peg_._1275 or 1423824_._3_._peg_._1410 or 1423824_._3_._peg_._1931 or 1423824_._3_._peg_._1932 or 1423824_._3_._peg_._1933 or 1423824_._3_._peg_._1934 or 1423824_._3_._peg_._1935 or 1423824_._3_._peg_._1936 or 1423824_._3_._peg_._320 or 1423824_._3_._peg_._806 or 1423824_._3_._peg_._828 or 1423824_._3_._peg_._836 or 1423824_._3_._peg_._856) | -
Ammonia transport via diffusion | NH3 [extracellular] <-> NH3 [cytosol] | several | - | 1423824_._3_._peg_._810 | -
arginine/ornithine antiporter | L-Arginine [extracellular] + Ornithine [cytosol] <-> L-Arginine [cytosol] + Ornithine [extracellular] | several | - | 1423824_._3_._peg_._571 or 1423824_._3_._peg_._878 | -
oligopeptide-transporting ATPase | H2O [cytosol] + ATP [cytosol] + Gly-Met [extracellular] -> ADP [cytosol] + Phosphate [cytosol] + H+ [cytosol] + Gly-Met [cytosol] | several | 3.6.3.23, 3.A.1.5.- | (1423824_._3_._peg_._1072 or 1423824_._3_._peg_._1927) or (1423824_._3_._peg_._1070 or 1423824_._3_._peg_._1929) or (1423824_._3_._peg_._1073 or 1423824_._3_._peg_._1928) or (1423824_._3_._peg_._1068 or 1423824_._3_._peg_._1069 or 1423824_._3_._peg_._1096 or 1423824_._3_._peg_._1185 or 1423824_._3_._peg_._1274 or 1423824_._3_._peg_._1275 or 1423824_._3_._peg_._1410 or 1423824_._3_._peg_._1931 or 1423824_._3_._peg_._1932 or 1423824_._3_._peg_._1933 or 1423824_._3_._peg_._1934 or 1423824_._3_._peg_._1935 or 1423824_._3_._peg_._1936 or 1423824_._3_._peg_._320 or 1423824_._3_._peg_._806 or 1423824_._3_._peg_._828 or 1423824_._3_._peg_._836 or 1423824_._3_._peg_._856) | -
phosphate-transporting ATPase | H2O [cytosol] + ATP [cytosol] + Phosphate [extracellular] <-> ADP [cytosol] + 2 Phosphate [cytosol] + H+ [cytosol] | several | 3.6.3.27, 3.A.1.7.-, 7.3.2.1 | 1423824_._3_._peg_._860 and 1423824_._3_._peg_._861 and 1423824_._3_._peg_._862 and 1423824_._3_._peg_._863 | -
nonpolar-amino-acid-transporting ATPase | H2O [cytosol] + ATP [cytosol] + L-Methionine [extracellular] -> ADP [cytosol] + Phosphate [cytosol] + L-Methionine [cytosol] + H+ [cytosol] | several | 3.6.3.22 | (1423824_._3_._peg_._1178 or 1423824_._3_._peg_._1954) and 1423824_._3_._peg_._1176 | -
zinc transport via ABC system | H2O [cytosol] + ATP [cytosol] + Zn2+ [extracellular] -> ADP [cytosol] + Phosphate [cytosol] + Zn2+ [cytosol] + H+ [cytosol] | several | 3.A.1.15.-, 7.2.2.s | 1423824_._3_._peg_._1584 | -
oligopeptide-transporting ATPase | H2O [cytosol] + ATP [cytosol] + ala-L-asp-L [extracellular] -> ADP [cytosol] + Phosphate [cytosol] + H+ [cytosol] + ala-L-asp-L [cytosol] | several | 3.6.3.23, 3.A.1.5.- | (1423824_._3_._peg_._1072 or 1423824_._3_._peg_._1927) or (1423824_._3_._peg_._1070 or 1423824_._3_._peg_._1929) or (1423824_._3_._peg_._1073 or 1423824_._3_._peg_._1928) or (1423824_._3_._peg_._1068 or 1423824_._3_._peg_._1069 or 1423824_._3_._peg_._1096 or 1423824_._3_._peg_._1185 or 1423824_._3_._peg_._1274 or 1423824_._3_._peg_._1275 or 1423824_._3_._peg_._1410 or 1423824_._3_._peg_._1931 or 1423824_._3_._peg_._1932 or 1423824_._3_._peg_._1933 or 1423824_._3_._peg_._1934 or 1423824_._3_._peg_._1935 or 1423824_._3_._peg_._1936 or 1423824_._3_._peg_._320 or 1423824_._3_._peg_._806 or 1423824_._3_._peg_._828 or 1423824_._3_._peg_._836 or 1423824_._3_._peg_._856) | -
Gly-Phe ABC transporters | H2O [cytosol] + ATP [cytosol] + Gly-Phe [extracellular] -> ADP [cytosol] + Phosphate [cytosol] + H+ [cytosol] + Gly-Phe [cytosol] | several | 3.A.1.5.- | (1423824_._3_._peg_._1072 or 1423824_._3_._peg_._1927) or (1423824_._3_._peg_._1070 or 1423824_._3_._peg_._1929) or (1423824_._3_._peg_._1073 or 1423824_._3_._peg_._1928) or (1423824_._3_._peg_._1068 or 1423824_._3_._peg_._1069 or 1423824_._3_._peg_._1096 or 1423824_._3_._peg_._1185 or 1423824_._3_._peg_._1274 or 1423824_._3_._peg_._1275 or 1423824_._3_._peg_._1410 or 1423824_._3_._peg_._1931 or 1423824_._3_._peg_._1932 or 1423824_._3_._peg_._1933 or 1423824_._3_._peg_._1934 or 1423824_._3_._peg_._1935 or 1423824_._3_._peg_._1936 or 1423824_._3_._peg_._320 or 1423824_._3_._peg_._806 or 1423824_._3_._peg_._828 or 1423824_._3_._peg_._836 or 1423824_._3_._peg_._856) | -
D-serine transport via proton symport | H+ [extracellular] + D-Serine [extracellular] <-> H+ [cytosol] + D-Serine [cytosol] | several | 2.A.3.1.- | 1423824_._3_._peg_._591 | -
SERt2 | L-Serine [extracellular] + H+ [extracellular] <-> L-Serine [cytosol] + H+ [cytosol] | several | 2.A.42.-.- | 1423824_._3_._peg_._591 | -
D-methionine transport via ABC system | H2O [cytosol] + ATP [cytosol] + D-Methionine [extracellular] -> ADP [cytosol] + Phosphate [cytosol] + H+ [cytosol] + D-Methionine [cytosol] | several | 7.4.2.j | (1423824_._3_._peg_._1178 or 1423824_._3_._peg_._1954) and 1423824_._3_._peg_._1176 | -
Butyro-betaine ABC transport | H2O [cytosol] + ATP [cytosol] + Butyro-betaine [extracellular] -> ADP [cytosol] + Phosphate [cytosol] + H+ [cytosol] + Butyro-betaine [cytosol] | several | - | (1423824_._3_._peg_._550 or 1423824_._3_._peg_._551) and (1423824_._3_._peg_._550 or 1423824_._3_._peg_._551) and 1423824_._3_._peg_._552 | -
Gly-Cys ABC transporters | H2O [cytosol] + ATP [cytosol] + Gly-Cys [extracellular] -> ADP [cytosol] + Phosphate [cytosol] + H+ [cytosol] + Gly-Cys [cytosol] | several | 3.A.1.5.- | (1423824_._3_._peg_._1072 or 1423824_._3_._peg_._1927) or (1423824_._3_._peg_._1070 or 1423824_._3_._peg_._1929) or (1423824_._3_._peg_._1073 or 1423824_._3_._peg_._1928) or (1423824_._3_._peg_._1068 or 1423824_._3_._peg_._1069 or 1423824_._3_._peg_._1096 or 1423824_._3_._peg_._1185 or 1423824_._3_._peg_._1274 or 1423824_._3_._peg_._1275 or 1423824_._3_._peg_._1410 or 1423824_._3_._peg_._1931 or 1423824_._3_._peg_._1932 or 1423824_._3_._peg_._1933 or 1423824_._3_._peg_._1934 or 1423824_._3_._peg_._1935 or 1423824_._3_._peg_._1936 or 1423824_._3_._peg_._320 or 1423824_._3_._peg_._806 or 1423824_._3_._peg_._828 or 1423824_._3_._peg_._836 or 1423824_._3_._peg_._856) | -
Xanthine ion-coupled transport | H+ [extracellular] + XAN [extracellular] <-> H+ [cytosol] + XAN [cytosol] | several | 2.A.40.-.- | 1423824_._3_._peg_._1918 | -
oligopeptide-transporting ATPase | H2O [cytosol] + ATP [cytosol] + Gly-Gln [extracellular] -> ADP [cytosol] + Phosphate [cytosol] + H+ [cytosol] + Gly-Gln [cytosol] | several | 3.6.3.23, 3.A.1.5.- | (1423824_._3_._peg_._1072 or 1423824_._3_._peg_._1927) or (1423824_._3_._peg_._1070 or 1423824_._3_._peg_._1929) or (1423824_._3_._peg_._1073 or 1423824_._3_._peg_._1928) or (1423824_._3_._peg_._1068 or 1423824_._3_._peg_._1069 or 1423824_._3_._peg_._1096 or 1423824_._3_._peg_._1185 or 1423824_._3_._peg_._1274 or 1423824_._3_._peg_._1275 or 1423824_._3_._peg_._1410 or 1423824_._3_._peg_._1931 or 1423824_._3_._peg_._1932 or 1423824_._3_._peg_._1933 or 1423824_._3_._peg_._1934 or 1423824_._3_._peg_._1935 or 1423824_._3_._peg_._1936 or 1423824_._3_._peg_._320 or 1423824_._3_._peg_._806 or 1423824_._3_._peg_._828 or 1423824_._3_._peg_._836 or 1423824_._3_._peg_._856) | -
riboflavin transport in via proton symport | H+ [extracellular] + Riboflavin [extracellular] <-> H+ [cytosol] + Riboflavin [cytosol] | several | - | 1423824_._3_._peg_._644 | -
D-alanine transport via proton symport | H+ [extracellular] + D-Alanine [extracellular] <-> H+ [cytosol] + D-Alanine [cytosol] | several | 2.A.3.1.- | 1423824_._3_._peg_._591 or 1423824_._3_._peg_._591 | -
Glycine betaine transport via ABC system | H2O [cytosol] + ATP [cytosol] + BET [extracellular] -> ADP [cytosol] + Phosphate [cytosol] + H+ [cytosol] + BET [cytosol] | several | 3.A.1.12.- | ((1423824_._3_._peg_._550 or 1423824_._3_._peg_._551) and (1423824_._3_._peg_._550 or 1423824_._3_._peg_._551) and 1423824_._3_._peg_._552) or 1423824_._3_._peg_._552 | -
Gly-Try ABC transporters | H2O [cytosol] + ATP [cytosol] + Gly-Tyr [extracellular] -> ADP [cytosol] + Phosphate [cytosol] + H+ [cytosol] + Gly-Tyr [cytosol] | several | 3.A.1.5.- | (1423824_._3_._peg_._1072 or 1423824_._3_._peg_._1927) or (1423824_._3_._peg_._1070 or 1423824_._3_._peg_._1929) or (1423824_._3_._peg_._1073 or 1423824_._3_._peg_._1928) or (1423824_._3_._peg_._1068 or 1423824_._3_._peg_._1069 or 1423824_._3_._peg_._1096 or 1423824_._3_._peg_._1185 or 1423824_._3_._peg_._1274 or 1423824_._3_._peg_._1275 or 1423824_._3_._peg_._1410 or 1423824_._3_._peg_._1931 or 1423824_._3_._peg_._1932 or 1423824_._3_._peg_._1933 or 1423824_._3_._peg_._1934 or 1423824_._3_._peg_._1935 or 1423824_._3_._peg_._1936 or 1423824_._3_._peg_._320 or 1423824_._3_._peg_._806 or 1423824_._3_._peg_._828 or 1423824_._3_._peg_._836 or 1423824_._3_._peg_._856) | -
ATP phosphohydrolase (ferric-ion-transporting) | H2O [cytosol] + ATP [cytosol] + fe3 [extracellular] -> ADP [cytosol] + Phosphate [cytosol] + H+ [cytosol] + fe3 [cytosol] | several | 3.6.3.30, 7.2.2.e | - | -
Proton sodium antiport | H+ [cytosol] + Na+ [extracellular] <-> H+ [extracellular] + Na+ [cytosol] | several | - | 1423824_._3_._peg_._706 or (1423824_._3_._peg_._598 and 1423824_._3_._peg_._706) | -
cobalt transport in/out via permease (no H+) | Co2+ [cytosol] <-> Co2+ [extracellular] | several | - | 1423824_._3_._peg_._204 | -
arsenobetaine transport in via ABC system | H2O [cytosol] + ATP [cytosol] + ARSENOBETAINE [extracellular] -> ADP [cytosol] + Phosphate [cytosol] + H+ [cytosol] + ARSENOBETAINE [cytosol] | several | - | (1423824_._3_._peg_._550 or 1423824_._3_._peg_._551) and (1423824_._3_._peg_._550 or 1423824_._3_._peg_._551) and 1423824_._3_._peg_._552 | -
L-methionine S-oxide transport via ABC system | H2O [cytosol] + ATP [cytosol] + L-Methionine S-oxide [extracellular] -> ADP [cytosol] + Phosphate [cytosol] + H+ [cytosol] + L-Methionine S-oxide [cytosol] | several | - | (1423824_._3_._peg_._1178 or 1423824_._3_._peg_._1954) and 1423824_._3_._peg_._1176 | -
Mercury (Hg+2) ABC transporter | H2O [cytosol] + ATP [cytosol] + Hg2+ [cytosol] -> ADP [cytosol] + Phosphate [cytosol] + H+ [cytosol] + Hg2+ [extracellular] | several | - | 1423824_._3_._peg_._1308 or 1423824_._3_._peg_._967 | -
oligopeptide-transporting ATPase | H2O [cytosol] + ATP [cytosol] + Ala-Leu [extracellular] -> ADP [cytosol] + Phosphate [cytosol] + H+ [cytosol] + Ala-Leu [cytosol] | several | 3.6.3.23, 3.A.1.5.- | (1423824_._3_._peg_._1072 or 1423824_._3_._peg_._1927) or (1423824_._3_._peg_._1070 or 1423824_._3_._peg_._1929) or (1423824_._3_._peg_._1073 or 1423824_._3_._peg_._1928) or (1423824_._3_._peg_._1068 or 1423824_._3_._peg_._1069 or 1423824_._3_._peg_._1096 or 1423824_._3_._peg_._1185 or 1423824_._3_._peg_._1274 or 1423824_._3_._peg_._1275 or 1423824_._3_._peg_._1410 or 1423824_._3_._peg_._1931 or 1423824_._3_._peg_._1932 or 1423824_._3_._peg_._1933 or 1423824_._3_._peg_._1934 or 1423824_._3_._peg_._1935 or 1423824_._3_._peg_._1936 or 1423824_._3_._peg_._320 or 1423824_._3_._peg_._806 or 1423824_._3_._peg_._828 or 1423824_._3_._peg_._836 or 1423824_._3_._peg_._856) | -
oligopeptide-transporting ATPase | H2O [cytosol] + ATP [cytosol] + gly-asp-L [extracellular] -> ADP [cytosol] + Phosphate [cytosol] + H+ [cytosol] + gly-asp-L [cytosol] | several | 3.6.3.23 | (1423824_._3_._peg_._1072 or 1423824_._3_._peg_._1927) or (1423824_._3_._peg_._1070 or 1423824_._3_._peg_._1929) or (1423824_._3_._peg_._1073 or 1423824_._3_._peg_._1928) or (1423824_._3_._peg_._1068 or 1423824_._3_._peg_._1069 or 1423824_._3_._peg_._1096 or 1423824_._3_._peg_._1185 or 1423824_._3_._peg_._1274 or 1423824_._3_._peg_._1275 or 1423824_._3_._peg_._1410 or 1423824_._3_._peg_._1931 or 1423824_._3_._peg_._1932 or 1423824_._3_._peg_._1933 or 1423824_._3_._peg_._1934 or 1423824_._3_._peg_._1935 or 1423824_._3_._peg_._1936 or 1423824_._3_._peg_._320 or 1423824_._3_._peg_._806 or 1423824_._3_._peg_._828 or 1423824_._3_._peg_._836 or 1423824_._3_._peg_._856) | -
Hypoxanthine ion-coupled transport | H+ [extracellular] + HYXN [extracellular] <-> H+ [cytosol] + HYXN [cytosol] | several | - | 1423824_._3_._peg_._380 or 1423824_._3_._peg_._480 | -
Crotono-betaine ABC transport | H2O [cytosol] + ATP [cytosol] + crotonobetaine [extracellular] -> ADP [cytosol] + Phosphate [cytosol] + H+ [cytosol] + crotonobetaine [cytosol] | several | - | (1423824_._3_._peg_._550 or 1423824_._3_._peg_._551) and (1423824_._3_._peg_._550 or 1423824_._3_._peg_._551) and 1423824_._3_._peg_._552 | -
Dipeptide transport via ABC system (gly-pro-L) | H2O [cytosol] + ATP [cytosol] + gly-pro-L [extracellular] -> ADP [cytosol] + Phosphate [cytosol] + H+ [cytosol] + gly-pro-L [cytosol] | several | 3.A.1.5.- | (1423824_._3_._peg_._1072 or 1423824_._3_._peg_._1927) or (1423824_._3_._peg_._1070 or 1423824_._3_._peg_._1929) or (1423824_._3_._peg_._1073 or 1423824_._3_._peg_._1928) or (1423824_._3_._peg_._1068 or 1423824_._3_._peg_._1069 or 1423824_._3_._peg_._1096 or 1423824_._3_._peg_._1185 or 1423824_._3_._peg_._1274 or 1423824_._3_._peg_._1275 or 1423824_._3_._peg_._1410 or 1423824_._3_._peg_._1931 or 1423824_._3_._peg_._1932 or 1423824_._3_._peg_._1933 or 1423824_._3_._peg_._1934 or 1423824_._3_._peg_._1935 or 1423824_._3_._peg_._1936 or 1423824_._3_._peg_._320 or 1423824_._3_._peg_._806 or 1423824_._3_._peg_._828 or 1423824_._3_._peg_._836 or 1423824_._3_._peg_._856) | -
Gly-Leu ABC transporters | H2O [cytosol] + ATP [cytosol] + Gly-Leu [extracellular] -> ADP [cytosol] + Phosphate [cytosol] + H+ [cytosol] + Gly-Leu [cytosol] | several | 3.A.1.5.- | (1423824_._3_._peg_._1072 or 1423824_._3_._peg_._1927) or (1423824_._3_._peg_._1070 or 1423824_._3_._peg_._1929) or (1423824_._3_._peg_._1073 or 1423824_._3_._peg_._1928) or (1423824_._3_._peg_._1068 or 1423824_._3_._peg_._1069 or 1423824_._3_._peg_._1096 or 1423824_._3_._peg_._1185 or 1423824_._3_._peg_._1274 or 1423824_._3_._peg_._1275 or 1423824_._3_._peg_._1410 or 1423824_._3_._peg_._1931 or 1423824_._3_._peg_._1932 or 1423824_._3_._peg_._1933 or 1423824_._3_._peg_._1934 or 1423824_._3_._peg_._1935 or 1423824_._3_._peg_._1936 or 1423824_._3_._peg_._320 or 1423824_._3_._peg_._806 or 1423824_._3_._peg_._828 or 1423824_._3_._peg_._836 or 1423824_._3_._peg_._856) | -
Biotin ABC transporter | H2O [cytosol] + ATP [cytosol] + BIOT [extracellular] -> ADP [cytosol] + Phosphate [cytosol] + H+ [cytosol] + BIOT [cytosol] | several | - | 1423824_._3_._peg_._106 | -
O2 transport via diffusion | O2 [extracellular] <-> O2 [cytosol] | several | - | - | -
Dipeptide transport via ABC system (gly-glu) | H2O [cytosol] + ATP [cytosol] + gly-glu-L [extracellular] -> ADP [cytosol] + Phosphate [cytosol] + H+ [cytosol] + gly-glu-L [cytosol] | several | - | (1423824_._3_._peg_._1072 or 1423824_._3_._peg_._1927) or (1423824_._3_._peg_._1070 or 1423824_._3_._peg_._1929) or (1423824_._3_._peg_._1073 or 1423824_._3_._peg_._1928) or (1423824_._3_._peg_._1068 or 1423824_._3_._peg_._1069 or 1423824_._3_._peg_._1096 or 1423824_._3_._peg_._1185 or 1423824_._3_._peg_._1274 or 1423824_._3_._peg_._1275 or 1423824_._3_._peg_._1410 or 1423824_._3_._peg_._1931 or 1423824_._3_._peg_._1932 or 1423824_._3_._peg_._1933 or 1423824_._3_._peg_._1934 or 1423824_._3_._peg_._1935 or 1423824_._3_._peg_._1936 or 1423824_._3_._peg_._320 or 1423824_._3_._peg_._806 or 1423824_._3_._peg_._828 or 1423824_._3_._peg_._836 or 1423824_._3_._peg_._856) | -
oligopeptide-transporting ATPase | H2O [cytosol] + ATP [cytosol] + Ala-Gln [extracellular] -> ADP [cytosol] + Phosphate [cytosol] + H+ [cytosol] + Ala-Gln [cytosol] | several | 3.6.3.23, 3.A.1.5.- | (1423824_._3_._peg_._1072 or 1423824_._3_._peg_._1927) or (1423824_._3_._peg_._1070 or 1423824_._3_._peg_._1929) or (1423824_._3_._peg_._1073 or 1423824_._3_._peg_._1928) or (1423824_._3_._peg_._1068 or 1423824_._3_._peg_._1069 or 1423824_._3_._peg_._1096 or 1423824_._3_._peg_._1185 or 1423824_._3_._peg_._1274 or 1423824_._3_._peg_._1275 or 1423824_._3_._peg_._1410 or 1423824_._3_._peg_._1931 or 1423824_._3_._peg_._1932 or 1423824_._3_._peg_._1933 or 1423824_._3_._peg_._1934 or 1423824_._3_._peg_._1935 or 1423824_._3_._peg_._1936 or 1423824_._3_._peg_._320 or 1423824_._3_._peg_._806 or 1423824_._3_._peg_._828 or 1423824_._3_._peg_._836 or 1423824_._3_._peg_._856) | -
Uracil permease | H+ [extracellular] + Uracil [extracellular] <-> H+ [cytosol] + Uracil [cytosol] | several | 2.A.40.-.- | 1423824_._3_._peg_._1019 | -
ATP phosphohydrolase (polar-amino-acid-importing) | H2O [cytosol] + ATP [cytosol] + L-Glutamine [extracellular] -> ADP [cytosol] + Phosphate [cytosol] + L-Glutamine [cytosol] + H+ [cytosol] | several | 3.6.3.21, 7.4.2.1 | 1423824_._3_._peg_._127 or 1423824_._3_._peg_._991 | -
Dipeptide transport via ABC system (met-ala) | H2O [cytosol] + ATP [cytosol] + met-L-ala-L [extracellular] -> ADP [cytosol] + Phosphate [cytosol] + H+ [cytosol] + met-L-ala-L [cytosol] | several | 3.A.1.5.- | (1423824_._3_._peg_._1072 or 1423824_._3_._peg_._1927) or (1423824_._3_._peg_._1070 or 1423824_._3_._peg_._1929) or (1423824_._3_._peg_._1073 or 1423824_._3_._peg_._1928) or (1423824_._3_._peg_._1068 or 1423824_._3_._peg_._1069 or 1423824_._3_._peg_._1096 or 1423824_._3_._peg_._1185 or 1423824_._3_._peg_._1274 or 1423824_._3_._peg_._1275 or 1423824_._3_._peg_._1410 or 1423824_._3_._peg_._1931 or 1423824_._3_._peg_._1932 or 1423824_._3_._peg_._1933 or 1423824_._3_._peg_._1934 or 1423824_._3_._peg_._1935 or 1423824_._3_._peg_._1936 or 1423824_._3_._peg_._320 or 1423824_._3_._peg_._806 or 1423824_._3_._peg_._828 or 1423824_._3_._peg_._836 or 1423824_._3_._peg_._856) | -
Dipeptide transport via ABC system (gly-asn) | H2O [cytosol] + ATP [cytosol] + gly-asn-L [extracellular] -> ADP [cytosol] + Phosphate [cytosol] + H+ [cytosol] + gly-asn-L [cytosol] | several | 3.A.1.5.- | (1423824_._3_._peg_._1072 or 1423824_._3_._peg_._1927) or (1423824_._3_._peg_._1070 or 1423824_._3_._peg_._1929) or (1423824_._3_._peg_._1073 or 1423824_._3_._peg_._1928) or (1423824_._3_._peg_._1068 or 1423824_._3_._peg_._1069 or 1423824_._3_._peg_._1096 or 1423824_._3_._peg_._1185 or 1423824_._3_._peg_._1274 or 1423824_._3_._peg_._1275 or 1423824_._3_._peg_._1410 or 1423824_._3_._peg_._1931 or 1423824_._3_._peg_._1932 or 1423824_._3_._peg_._1933 or 1423824_._3_._peg_._1934 or 1423824_._3_._peg_._1935 or 1423824_._3_._peg_._1936 or 1423824_._3_._peg_._320 or 1423824_._3_._peg_._806 or 1423824_._3_._peg_._828 or 1423824_._3_._peg_._836 or 1423824_._3_._peg_._856) | -
Potassium uptake | K+ [extracellular] <-> K+ [cytosol] | several | 1.A.1.-.- | 1423824_._3_._peg_._757 | -
oligopeptide-transporting ATPase | H2O [cytosol] + ATP [cytosol] + Ala-His [extracellular] -> ADP [cytosol] + Phosphate [cytosol] + H+ [cytosol] + Ala-His [cytosol] | several | 3.6.3.23, 3.A.1.5.- | (1423824_._3_._peg_._1072 or 1423824_._3_._peg_._1927) or (1423824_._3_._peg_._1070 or 1423824_._3_._peg_._1929) or (1423824_._3_._peg_._1073 or 1423824_._3_._peg_._1928) or (1423824_._3_._peg_._1068 or 1423824_._3_._peg_._1069 or 1423824_._3_._peg_._1096 or 1423824_._3_._peg_._1185 or 1423824_._3_._peg_._1274 or 1423824_._3_._peg_._1275 or 1423824_._3_._peg_._1410 or 1423824_._3_._peg_._1931 or 1423824_._3_._peg_._1932 or 1423824_._3_._peg_._1933 or 1423824_._3_._peg_._1934 or 1423824_._3_._peg_._1935 or 1423824_._3_._peg_._1936 or 1423824_._3_._peg_._320 or 1423824_._3_._peg_._806 or 1423824_._3_._peg_._828 or 1423824_._3_._peg_._836 or 1423824_._3_._peg_._856) | -
thiamine transport via ABC system | H2O [cytosol] + ATP [cytosol] + Thiamin [extracellular] -> ADP [cytosol] + Phosphate [cytosol] + H+ [cytosol] + Thiamin [cytosol] | several | 7.6.2.p | 1423824_._3_._peg_._1750 and 1423824_._3_._peg_._1751 | -
CO2 transporter via diffusion | CO2 [extracellular] <-> CO2 [cytosol] | several | - | - | -
M-diaminopimelic acid ABC transport | H2O [cytosol] + ATP [cytosol] + meso-2,6-Diaminopimelate [extracellular] -> ADP [cytosol] + Phosphate [cytosol] + H+ [cytosol] + meso-2,6-Diaminopimelate [cytosol] | several | 7.4.2.- | - | -
calcium transport in/out via proton antiporter | Ca2+ [extracellular] + H+ [cytosol] -> Ca2+ [cytosol] + H+ [extracellular] | several | 2.A.19.-.- | - | -
CoA transporter | CoA [extracellular] -> CoA [cytosol] | several | - | - | -
nonpolar-amino-acid-transporting ATPase | H2O [cytosol] + ATP [cytosol] + L-Isoleucine [extracellular] -> ADP [cytosol] + Phosphate [cytosol] + H+ [cytosol] + L-Isoleucine [cytosol] | several | 3.6.3.22 | - | -
sulfate transport in via proton symport | Sulfate [extracellular] + H+ [extracellular] -> Sulfate [cytosol] + H+ [cytosol] | several | 2.A.53.-.- | - | -
spermidine transport via ABC system | H2O [cytosol] + ATP [cytosol] + Spermidine [extracellular] -> ADP [cytosol] + Phosphate [cytosol] + H+ [cytosol] + Spermidine [cytosol] | several | 3.6.3.31 | - | -
manganese transport in via proton symport | Mn2+ [extracellular] + H+ [extracellular] -> Mn2+ [cytosol] + H+ [cytosol] | several | 2.A.55.-.- | - | -
Menaquinone transport | Menaquinone 7 [extracellular] -> Menaquinone 7 [cytosol] | several | - | - | -
NADP transporter | NADP [extracellular] -> NADP [cytosol] | several | - | - | -
putrescine transport via ABC system | H2O [cytosol] + ATP [cytosol] + Putrescine [extracellular] -> ADP [cytosol] + Phosphate [cytosol] + H+ [cytosol] + Putrescine [cytosol] | several | 3.6.3.31 | - | -
chlorideion transport out via diffusion | Cl- [extracellular] -> Cl- [cytosol] | several | - | - | -
Dephospho-CoA transporter | 2 H+ [extracellular] + Dephospho-CoA [extracellular] -> 2 H+ [cytosol] + Dephospho-CoA [cytosol] | several | - | - | -
L-valine transport in via proton symport | H+ [extracellular] + L-Valine [extracellular] -> H+ [cytosol] + L-Valine [cytosol] | several | - | - | -
ARGt2 | L-Arginine [extracellular] + H+ [extracellular] -> L-Arginine [cytosol] + H+ [cytosol] | several | - | - | -
ATP phosphohydrolase (polar-amino-acid-importing) | H2O [cytosol] + ATP [cytosol] + L-Lysine [extracellular] -> ADP [cytosol] + Phosphate [cytosol] + L-Lysine [cytosol] + H+ [cytosol] | several | 3.6.3.21 | - | -
L-tryptophan transport in via proton symport | L-Tryptophan [extracellular] + H+ [extracellular] -> L-Tryptophan [cytosol] + H+ [cytosol] | several | 2.A.3.1.- | - | -
folate transport via proton simport | H+ [extracellular] + Folate [extracellular] -> H+ [cytosol] + Folate [cytosol] | several | - | - | -
Guanosine ion-coupled transport | H+ [extracellular] + Guanosine [extracellular] -> H+ [cytosol] + Guanosine [cytosol] | several | - | - | -
Heme transport via ABC system | H2O [cytosol] + ATP [cytosol] + Heme [extracellular] -> ADP [cytosol] + Phosphate [cytosol] + Heme [cytosol] + H+ [cytosol] | several | - | - | -
Octadecanoate transport via proton symport | H+ [extracellular] + ocdca [extracellular] -> H+ [cytosol] + ocdca [cytosol] | several | - | - | -
NADH dehydrogenase (demethylmenaquinone-8 & 2.8 protons) | NAD [cytosol] + 2.8 H+ [extracellular] + 2-Demethylmenaquinol 8 [cytosol] -> NADH [cytosol] + 3.8 H+ [cytosol] + 2-Demethylmenaquinone 8 [cytosol] | several | 1.6.5.3 | - | -
Copper transport via ABC system | H2O [cytosol] + ATP [cytosol] + Cu2+ [extracellular] -> ADP [cytosol] + Phosphate [cytosol] + Cu2+ [cytosol] + H+ [cytosol] | several | - | 1423824_._3_._peg_._1308 or 1423824_._3_._peg_._967 | -
Copper-transporting ATPase | H2O [cytosol] + ATP [cytosol] + Cu2+ [cytosol] -> ADP [cytosol] + Phosphate [cytosol] + Cu2+ [extracellular] + H+ [cytosol] | several | 3.6.3.-, 3.6.3.4, 3.A.3.-.- | 1423824_._3_._peg_._1308 or 1423824_._3_._peg_._967 | -
Mg2+-importing ATPase | H2O [cytosol] + ATP [cytosol] + Mg [extracellular] -> ADP [cytosol] + Phosphate [cytosol] + H+ [cytosol] + Mg [cytosol] | several | 3.6.3.2, 7.2.2.m | - | -
magnesium transport in/out via permease (no H+) | Mg [cytosol] <-> Mg [extracellular] | several | 1.A.35.-.- | 1423824_._3_._peg_._204 | -

Genes: 1423824_._3_._peg_._1178, 1423824_._3_._peg_._1954, 1423824_._3_._peg_._1176, 1423824_._3_._peg_._1308, 1423824_._3_._peg_._967, 1423824_._3_._peg_._591, 1423824_._3_._peg_._1072, 1423824_._3_._peg_._1927, 1423824_._3_._peg_._1070, 1423824_._3_._peg_._1929, 1423824_._3_._peg_._1073, 1423824_._3_._peg_._1928, 1423824_._3_._peg_._1068, 1423824_._3_._peg_._1069, 1423824_._3_._peg_._1096, 1423824_._3_._peg_._1185, 1423824_._3_._peg_._1274, 1423824_._3_._peg_._1275, 1423824_._3_._peg_._1410, 1423824_._3_._peg_._1931, 1423824_._3_._peg_._1932, 1423824_._3_._peg_._1933, 1423824_._3_._peg_._1934, 1423824_._3_._peg_._1935, 1423824_._3_._peg_._1936, 1423824_._3_._peg_._320, 1423824_._3_._peg_._806, 1423824_._3_._peg_._828, 1423824_._3_._peg_._836, 1423824_._3_._peg_._856, 1423824_._3_._peg_._5, 1423824_._3_._peg_._1582, 1423824_._3_._peg_._1501, 1423824_._3_._peg_._1499, 1423824_._3_._peg_._810, 1423824_._3_._peg_._571, 1423824_._3_._peg_._878, 1423824_._3_._peg_._860, 1423824_._3_._peg_._861, 1423824_._3_._peg_._862, 1423824_._3_._peg_._863, 1423824_._3_._peg_._1584, 1423824_._3_._peg_._843, 1423824_._3_._peg_._550, 1423824_._3_._peg_._551, 1423824_._3_._peg_._552, 1423824_._3_._peg_._1672, 1423824_._3_._peg_._1670, 1423824_._3_._peg_._1918, 1423824_._3_._peg_._644, 1423824_._3_._peg_._595, 1423824_._3_._peg_._596, 1423824_._3_._peg_._597, 1423824_._3_._peg_._706, 1423824_._3_._peg_._598, 1423824_._3_._peg_._204, 1423824_._3_._peg_._380, 1423824_._3_._peg_._480, 1423824_._3_._peg_._106, 1423824_._3_._peg_._1019, 1423824_._3_._peg_._127, 1423824_._3_._peg_._991, 1423824_._3_._peg_._757, 1423824_._3_._peg_._1750, 1423824_._3_._peg_._1751, 1423824_._3_._peg_._1017, 1423824_._3_._peg_._1782